PWY1ZNC-1 in an organism or community that the file does not name
Subsystem of GCA_025147485.1 (dienerlab/2026_strain_course), a genome-scale metabolic model of an organism or community that the file does not name. It holds 4 reactions and 3 genes.

reaction | equation | compartment | EC | gene rule | PMID
ATP:sulfate adenylyltransferase | ATP + Sulfate ⇌ PPi + APS | cytosol | 2.7.7.4 | CP102263_1_2250 and CP102263_1_2251 | -
ATP:adenylylsulfate 3'-phosphotransferase | ATP + APS → H+ + ADP + 3-phosphoadenylylsulfate | cytosol | 2.7.1.25 | CP102263_1_2249 | -
ATP:selenate adenylyltransferase | ATP + Selenate → H+ + PPi + Adenylylselenate | cytosol | 2.7.7.4 | CP102263_1_2250 and CP102263_1_2251 | -
ATP:adenylylsulfate 3'-phosphotransferase | ATP + Adenylylselenate → H+ + ADP + 3'-Phosphoadenylylselenate | cytosol | 2.7.1.25 | CP102263_1_2249 | -